PlantCoreMetabolism v1.3.0 (cropsinsilico/tissue-specific-FBA-models): triacylglycerolbiosynthesis
Organism: an organism or community that the file does not name
3 reactions and 56 genes.

- GLYCEROL-3P + Fatty-acid-ACP => ACP + ACYL-SN-GLYCEROL-3P in the compartment p1. RXN-1381:NIL (EC 2.3.1.15), encoded by Glyma.03G078600 or Glyma.09G207900 or Glyma.03G221100 or Glyma.10G119900 or Glyma.07G146800 or Glyma.14G167300 or Glyma.01G014200 or Glyma.U025100 or Glyma.18G197800 or Glyma.18G107100 or Glyma.14G167400 or Glyma.01G113200 or Glyma.19G218100 or Glyma.09G119200 or Glyma.06G255600 or Glyma.14G067200 or Glyma.13G085700 or Glyma.20G070400 or Glyma.10G011000 or Glyma.05G131100 or Glyma.07G231200 or Glyma.14G028300 or Glyma.07G069700 or Glyma.02G010600 or Glyma.08G085800 or Glyma.03G008300 or Glyma.08G309200 or Glyma.03G221300 or Glyma.02G286500 or Glyma.02G249300.
- H2O + L-PHOSPHATIDATE => Pi + 1,2-Diacyl-sn-glycerol in the compartment p1. PHOSPHATIDATE-PHOSPHATASE-RXN:Phosphatidate phosphatase (EC 3.1.3.4), encoded by Glyma.18G058400 or Glyma.20G121300 or Glyma.18G293800 or Glyma.19G175600 or Glyma.10G046400 or Glyma.03G207000 or Glyma.09G115800 or Glyma.08G262600 or Glyma.10G050300 or Glyma.04G038200 or Glyma.05G056700 or Glyma.19G204500 or Glyma.20G121200 or Glyma.17G139100 or Glyma.01G171800 or Glyma.11G165300 or Glyma.13G137800 or Glyma.20G085600 or Glyma.13G134500 or Glyma.03G174900 or Glyma.10G270000 or Glyma.10G270100 or Glyma.02G089100 or Glyma.11G071400 or Glyma.17G242900 or Glyma.06G039200.
- H2O + L-PHOSPHATIDATE => Pi + 1,2-Diacyl-sn-glycerol in the compartment p2. PHOSPHATIDATE-PHOSPHATASE-RXN:Phosphatidate phosphatase (EC 3.1.3.4), encoded by Glyma.18G058400 or Glyma.20G121300 or Glyma.18G293800 or Glyma.19G175600 or Glyma.10G046400 or Glyma.03G207000 or Glyma.09G115800 or Glyma.08G262600 or Glyma.10G050300 or Glyma.04G038200 or Glyma.05G056700 or Glyma.19G204500 or Glyma.20G121200 or Glyma.17G139100 or Glyma.01G171800 or Glyma.11G165300 or Glyma.13G137800 or Glyma.20G085600 or Glyma.13G134500 or Glyma.03G174900 or Glyma.10G270000 or Glyma.10G270100 or Glyma.02G089100 or Glyma.11G071400 or Glyma.17G242900 or Glyma.06G039200.

Genes: Glyma.03G078600, Glyma.09G207900, Glyma.03G221100, Glyma.10G119900, Glyma.07G146800, Glyma.14G167300, Glyma.01G014200, Glyma.U025100, Glyma.18G197800, Glyma.18G107100, Glyma.14G167400, Glyma.01G113200, Glyma.19G218100, Glyma.09G119200, Glyma.06G255600, Glyma.14G067200, Glyma.13G085700, Glyma.20G070400, Glyma.10G011000, Glyma.05G131100, Glyma.07G231200, Glyma.14G028300, Glyma.07G069700, Glyma.02G010600, Glyma.08G085800, Glyma.03G008300, Glyma.08G309200, Glyma.03G221300, Glyma.02G286500, Glyma.02G249300, Glyma.18G058400, Glyma.20G121300, Glyma.18G293800, Glyma.19G175600, Glyma.10G046400, Glyma.03G207000, Glyma.09G115800, Glyma.08G262600, Glyma.10G050300, Glyma.04G038200, Glyma.05G056700, Glyma.19G204500, Glyma.20G121200, Glyma.17G139100, Glyma.01G171800, Glyma.11G165300, Glyma.13G137800, Glyma.20G085600, Glyma.13G134500, Glyma.03G174900, Glyma.10G270000, Glyma.10G270100, Glyma.02G089100, Glyma.11G071400, Glyma.17G242900, Glyma.06G039200